TRUNC_070 (petemeng/metagenomics-best-practices): urea cycle
Organism: an organism or community that the file does not name
5 reactions and 4 genes.

1. Carbon-dioxide:ammonia ligase (ADP-forming,carbamate-phosphorylating), EC 6.3.4.16
   CO2 + H2O + NH3 + 2 ATP -> 3 H+ + 2 ADP + Phosphate + Carbamoylphosphate  (cytosol)
   Genes: TRUNC_070__k141_45374_31

2. Carbamoyl-phosphate:L-ornithine carbamoyltransferase, EC 2.1.3.3
   Carbamoylphosphate + Ornithine -> H+ + Phosphate + Citrulline  (cytosol)
   Genes: TRUNC_070__k141_50134_85

3. L-Citrulline:L-aspartate ligase (AMP-forming), EC 6.3.4.5
   ATP + L-Aspartate + Citrulline -> 2 H+ + AMP + PPi + L-Argininosuccinate  (cytosol)
   Genes: TRUNC_070__k141_50134_86

4. 2-(Nomega-L-arginino)succinate arginine-lyase (fumarate-forming), EC 4.3.2.1
   L-Argininosuccinate <-> Fumarate + L-Arginine  (cytosol)

5. rxn07456, EC 6.3.5.5
   NH3 + 2 ATP + H2CO3 -> 2 H+ + 2 ADP + Phosphate + Carbamoylphosphate  (cytosol)
   Genes: TRUNC_070__k141_45374_31 and TRUNC_070__k141_45374_32